Akkermansia muciniphila ATCC BAA 835 (maitevs/proyecto_redes): Membrane Lipid Metabolism
Organism: Akkermansia muciniphila
4 reactions and 5 genes.
The model file names no subsystems; reactions are grouped by the subsystem or pathway that their identifiers have in BiGG, VMH, KEGG or MetaCyc, so a group may be only a fragment of its pathway.

1. Acetyl Coenzyme A Carboxylase (ACCOAC), EC 6.4.1.2
   Acetyl-CoA + ATP-energy + Bicarbonate -> ADP + Proton + Malonyl-CoA + Hydrogenphosphate  (cytosol)
   Genes: 349741_23_peg_245

2. Malonyl Coenzyme A-Acp Transacylase (MCOATA), EC 2.3.1.-, 2.3.1.0, 2.3.1.39
   Acyl carrier protein + Malonyl-CoA <-> Coenzyme A + Malonyl-[acyl-carrier protein]  (cytosol)
   Genes: 349741_23_peg_1783

3. Beta-ketoacyl-ACP synthase (KAS14), EC 2.3.1.-, 2.3.1.179, 2.3.1.180
   Acetyl-ACP + Proton + Malonyl-[acyl-carrier protein] -> Acyl carrier protein + Acetoacetyl-ACP + Carbon dioxide  (cytosol)
   Genes: 349741_23_peg_736 and (349741_23_peg_1564 or 349741_23_peg_1632)

4. Acetyl Coenzyme A Acp Transacylase (ACOATA), EC 2.3.1.-, 2.3.1.179, 2.3.1.180
   Acetyl-CoA + Acyl carrier protein <-> Acetyl-ACP + Coenzyme A  (cytosol)
   Genes: 349741_23_peg_736 and (349741_23_peg_1564 or 349741_23_peg_1632)